Alternate Carbon Metabolism in an organism or community that the file does not name
Subsystem of SRR9274808.asm1 (Gibbons-Lab/2021_microbiome_course_data), a genome-scale metabolic model of an organism or community that the file does not name. It holds 89 reactions and 64 genes.
The model file names no subsystems; reactions are grouped by the subsystem or pathway that their identifiers have in BiGG, VMH, KEGG or MetaCyc, so a group may be only a fragment of its pathway.

1. S-Propane-1,2-diol facilitated transport
   (S)-Propane-1,2-diol [extracellular space] <=> (S)-Propane-1,2-diol [cytosol]
   Genes: k141_14_27

2. Lacaldehyde reductase (S-propane-1,2-diol forming), EC 1.1.1.77
   H+ + L-Lactaldehyde + NADH <=> (S)-Propane-1,2-diol + NAD+  (cytosol)
   Genes: k141_44_271

3. 2-dehydro-D-gluconate reductase (NADH)
   2-Dehydro-D-gluconate + H+ + NADH => D-Gluconate + NAD+  (cytosol)
   Genes: k141_2_181

4. Gluconokinase, EC 2.7.1.12
   ATP + D-Gluconate => 6-Phospho-D-gluconate + ADP + H+  (cytosol)
   Genes: k141_16_62

5. Phosphogluconate phosphatase
   6-Phospho-D-gluconate + H2O => D-Gluconate + Phosphate  (cytosol)
   Genes: k141_22_32

6. 2-dehydro-D-gluconate reductase (NADPH), EC 1.1.1.215
   2-Dehydro-D-gluconate + H+ + NADPH => D-Gluconate + NADP+  (cytosol)
   Genes: k141_2_181

7. Alpha-amylase (periplasm)
   1,4-alpha-D-glucan => Maltohexaose  (periplasm)
   Genes: k141_22_12 or k141_7_1

8. Arbutin 6-phosphate glucohydrolase, EC 3.2.1.86
   Arbutin 6-phosphate + H2O => D-Glucose 6-phosphate + Hydroquinone  (cytosol)
   Genes: k141_51_89

9. Phosphoglucomutase, EC 5.4.2.2, 5.4.2.5, 5.4.2.8
   D-Glucose 1-phosphate <=> D-Glucose 6-phosphate  (cytosol)
   Genes: k141_22_32 or k141_36_24 or k141_44_308

10. Adenosine hydrolase, EC 3.2.2.1, 3.2.2.7, 3.2.2.8
   Adenosine + H2O => Adenine + D-Ribose  (cytosol)
   Genes: k141_23_243

11. Ribokinase, EC 2.7.1.15
   ATP + D-Ribose => ADP + H+ + Alpha-D-Ribose 5-phosphate  (cytosol)
   Genes: k141_14_20

12. Phosphopentomutase, EC 5.4.2.2, 5.4.2.7
   Alpha-D-Ribose 1-phosphate <=> Alpha-D-Ribose 5-phosphate  (cytosol)
   Genes: k141_36_24 or k141_44_308

13. Ribose 5-phosphate phosphatase
   H2O + Alpha-D-Ribose 5-phosphate => Phosphate + D-Ribose  (cytosol)
   Genes: k141_22_32 or k141_2_122 or k141_2_222 or k141_44_216

14. Alcohol dehydrogenase (methanol), EC 1.1.1.244
   Methanol + NAD+ <=> Formaldehyde + H+ + NADH  (cytosol)
   Genes: k141_44_271

15. Alcohol dehydrogenase (glycerol), EC 1.1.1.21, 1.1.1.72
   D-Glyceraldehyde + H+ + NADH <=> Glycerol + NAD+  (cytosol)
   Genes: k141_44_271 or k141_44_354

16. Alcohol dehydrogenase (butanol), EC 1.1.1.-
   Butanol + NAD+ <=> Butanal + H+ + NADH  (cytosol)
   Genes: k141_44_271 or k141_44_354

17. Aldehyde dehydrogenase (butanal, NAD)
   Butanal + H2O + NAD+ => Butyrate (n-C4:0) + 2 H+ + NADH  (cytosol)

18. N-acetyl-D-mannosamine kinase, EC 2.7.1.60
   N-Acetyl-D-mannosamine + ATP => N-Acetyl-D-mannosamine 6-phosphate + ADP + H+  (cytosol)
   Genes: k141_44_234 or k141_44_241

19. N-acetylmannosamine 6-phosphate epimerase, EC 5.1.3.9
   N-Acetyl-D-mannosamine 6-phosphate <=> N-Acetyl-D-glucosamine 6-phosphate  (cytosol)

20. N-acetylglucosamine-6-phosphate deacetylase, EC 3.5.1.25
   N-Acetyl-D-glucosamine 6-phosphate + H2O => Acetate + D-Glucosamine 6-phosphate  (cytosol)
   Genes: k141_19_16

21. L-arabinose isomerase, EC 5.3.1.4, 5.3.1.5
   L-Arabinose <=> L-Ribulose  (cytosol)
   Genes: k141_24_6

22. L-ribulokinase (L-ribulose), EC 2.7.1.16
   ATP + L-Ribulose => ADP + H+ + L-Ribulose 5-phosphate  (cytosol)
   Genes: k141_24_4

23. L-ribulose-phosphate 4-epimerase, EC 5.1.3.4
   L-Ribulose 5-phosphate <=> D-Xylulose 5-phosphate  (cytosol)
   Genes: k141_24_5 or k141_26_149

24. 6-phospho-beta-glucosidase
   6-Phospho-beta-D-glucosyl-(1,4)-D-glucose + H2O => D-Glucose 6-phosphate + D-Glucose  (cytosol)
   Genes: k141_19_5 or k141_51_89

25. Xylose isomerase, EC 5.3.1.5
   D-Glucose <=> D-Fructose  (cytosol)
   Genes: k141_44_252

26. Hexokinase (D-fructose:ATP), EC 2.7.1.1, 2.7.1.4
   ATP + D-Fructose => ADP + D-Fructose 6-phosphate + H+  (cytosol)
   Genes: k141_14_20

27. D-fructose 6-phosphate phosphatase
   D-Fructose 6-phosphate + H2O => D-Fructose + Phosphate  (cytosol)
   Genes: k141_22_32 or k141_2_122 or k141_2_222 or k141_44_216

28. Mannose-6-phosphate isomerase, EC 5.3.1.8
   D-Mannose 6-phosphate <=> D-Fructose 6-phosphate  (cytosol)
   Genes: k141_26_102 or k141_26_64

29. 3,5-cyclic-nucleotide phosphodiesterase
   Cyclic diguanosine monophosphate + H2O => 5-Phosphoguanylyl(3->5)guanosine + H+  (cytosol)
   Genes: k141_24_20 or k141_44_101 or k141_44_272

30. Cytidine hydrolase, EC 3.2.2.3, 3.2.2.8
   Cytidine + H2O => Cytosine + D-Ribose  (cytosol)
   Genes: k141_23_243

31. 2,5-diketo-D-gluconate reductase
   2,5-diketo-D-gluconate + H+ + NADPH => 2-Dehydro-L-gulonate + NADP+  (cytosol)
   Genes: k141_23_221 or k141_24_18

32. 2-dehydro-L-gulonate reductase (NADH)
   2-Dehydro-L-gulonate + H+ + NADH => L-Idonate + NAD+  (cytosol)
   Genes: k141_2_181

33. L-idonate 5-dehydrogenase, EC 1.1.1.264, 1.1.1.366
   5-Dehydro-D-gluconate + H+ + NADH <=> L-Idonate + NAD+  (cytosol)

34. 2-dehydro-L-gulonate reductase (NADPH)
   2-Dehydro-L-gulonate + H+ + NADPH => L-Idonate + NADP+  (cytosol)
   Genes: k141_2_181

35. 2,5-diketo-D-gluconate reductase (NADH)
   2,5-diketo-D-gluconate + H+ + NADH => 5-Dehydro-D-gluconate + NAD+  (cytosol)
   Genes: k141_2_181

36. 5-dehydro-D-gluconate reductase, EC 1.1.1.69
   5-Dehydro-D-gluconate + H+ + NADPH => D-Gluconate + NADP+  (cytosol)
   Genes: k141_44_34

37. 2,5-diketo-D-gluconate reductase (NADPH), EC 1.1.1.215
   2,5-diketo-D-gluconate + H+ + NADPH => 5-Dehydro-D-gluconate + NADP+  (cytosol)
   Genes: k141_2_181

38. Deoxyribokinase, EC 2.7.1.15
   ATP + Deoxyribose => 2-Deoxy-D-ribose 5-phosphate + ADP + H+  (cytosol)
   Genes: k141_14_20

39. Phosphopentomutase 2 (deoxyribose), EC 5.4.2.7
   2-Deoxy-D-ribose 1-phosphate <=> 2-Deoxy-D-ribose 5-phosphate  (cytosol)

40. D-fructose 1-phosphate phosphatase
   D-Fructose 1-phosphate + H2O => D-Fructose + Phosphate  (cytosol)
   Genes: k141_22_32 or k141_2_122 or k141_2_222

41. L-fuculose 1-phosphate aldolase, EC 4.1.2.17
   L-Fuculose 1-phosphate <=> Dihydroxyacetone phosphate + L-Lactaldehyde  (cytosol)
   Genes: k141_24_5

42. Alkaline phosphatase, EC 3.1.3.1, 3.1.3.2
   Dihydroxyacetone phosphate + H2O => Dihydroxyacetone + Phosphate  (cytosol)
   Genes: k141_22_26 or k141_22_32

43. Dihydroxyacetone phosphotransferase, EC 2.7.1.121
   Dihydroxyacetone + Phosphoenolpyruvate => Dihydroxyacetone phosphate + Pyruvate  (cytosol)
   Genes: k141_16_91

44. Glycerol-3-phosphate dehydrogenase (NADP), EC 1.1.1.94
   Glycerol 3-phosphate + NADP+ <=> Dihydroxyacetone phosphate + H+ + NADPH  (cytosol)
   Genes: k141_16_72

45. Beta-fructofuranosidase, EC 3.2.1.26
   H2O + Sucrose 6-phosphate => D-Fructose + D-Glucose 6-phosphate  (cytosol)
   Genes: k141_23_229

46. Glycerol 2-phosphate phosphatase (periplasmic), EC 3.1.3.19
   Glycerol 2-phosphate + H2O => Glycerol + Phosphate  (periplasm)
   Genes: k141_22_26

47. Glycerol-3-phosphatase, EC 3.1.3.2, 3.1.3.21
   Glycerol 3-phosphate + H2O => Glycerol + Phosphate  (cytosol)
   Genes: k141_44_216

48. A-galactosidase (melibiose), EC 3.2.1.22
   H2O + Melibiose => D-Galactose + D-Glucose  (cytosol)
   Genes: k141_19_46 or k141_22_12

49. Galactokinase, EC 2.7.1.6
   ATP + D-Galactose <=> ADP + Alpha-D-Galactose 1-phosphate + H+  (cytosol)
   Genes: k141_28_4

50. UDPglucose--hexose-1-phosphate uridylyltransferase, EC 2.7.7.12
   Alpha-D-Galactose 1-phosphate + UDPglucose <=> D-Glucose 1-phosphate + UDPgalactose  (cytosol)
   Genes: k141_28_3

51. Maltodextrin phosphorylase (maltopentaose), EC 2.4.1.1
   Maltopentaose + Phosphate <=> D-Glucose 1-phosphate + Maltotetraose  (cytosol)
   Genes: k141_51_39

52. Maltodextrin phosphorylase (maltohexaose), EC 2.4.1.1
   Maltohexaose + Phosphate <=> D-Glucose 1-phosphate + Maltopentaose  (cytosol)
   Genes: k141_51_39

53. Maltodextrin phosphorylase (maltoheptaose), EC 2.4.1.1
   Maltoheptaose + Phosphate <=> D-Glucose 1-phosphate + Maltohexaose  (cytosol)
   Genes: k141_51_39

54. Amylomaltase (maltohexaose), EC 2.4.1.25
   Maltose + Maltohexaose => D-Glucose + Maltoheptaose  (cytosol)
   Genes: k141_22_11 or k141_44_362

55. Maltodextrin glucosidase (maltoheptaose), EC 3.2.1.20
   H2O + Maltoheptaose => D-Glucose + Maltohexaose  (cytosol)
   Genes: k141_19_51 or k141_22_12

56. Maltodextrin glucosidase (maltohexaose), EC 3.2.1.20
   H2O + Maltohexaose => D-Glucose + Maltopentaose  (cytosol)
   Genes: k141_19_51 or k141_22_12

57. Amylomaltase (maltopentaose), EC 2.4.1.25
   Maltose + Maltopentaose => D-Glucose + Maltohexaose  (cytosol)
   Genes: k141_22_11 or k141_44_362

58. Maltodextrin glucosidase (maltopentaose), EC 3.2.1.20, 3.2.1.74
   H2O + Maltopentaose => D-Glucose + Maltotetraose  (cytosol)
   Genes: k141_19_51 or k141_22_12

59. Amylomaltase (maltotetraose), EC 2.4.1.25
   Maltose + Maltotetraose => D-Glucose + Maltopentaose  (cytosol)
   Genes: k141_22_11 or k141_44_362

60. Maltodextrin glucosidase (maltotetraose)
   H2O + Maltotetraose => D-Glucose + Maltotriose  (cytosol)
   Genes: k141_19_51 or k141_22_12

61. Amylomaltase (maltotriose), EC 2.4.1.25
   Maltose + Maltotriose => D-Glucose + Maltotetraose  (cytosol)
   Genes: k141_22_11 or k141_44_362

62. Maltodextrin glucosidase (maltotriose), EC 3.2.1.20
   H2O + Maltotriose => D-Glucose + Maltose  (cytosol)
   Genes: k141_19_18 or k141_19_51 or k141_22_12

63. Maltose trehalose isomerase, EC 5.4.99.16
   Trehalose <=> Maltose  (cytosol)
   Genes: k141_19_51 or k141_22_10 or k141_22_12

64. UDPglucose 4-epimerase, EC 5.1.3.2
   UDPglucose <=> UDPgalactose  (cytosol)
   Genes: k141_44_282

65. Galactitol-1-phosphate dehydrogenase, EC 1.1.1.251
   Galactitol 1-phosphate + NAD+ <=> H+ + NADH + D-Tagatose 6-phosphate  (cytosol)
   Genes: k141_44_358

66. Glycolate oxidase
   2-Demethylmenaquinone 8 + Glycolate => 2-Demethylmenaquinol 8 + Glyoxylate  (cytosol)

67. Hydroxypyruvate reductase (NADH), EC 1.1.1.26, 1.1.1.29, 1.1.1.81
   H+ + Hydroxypyruvate + NADH => (R)-Glycerate + NAD+  (cytosol)
   Genes: k141_23_166 or k141_23_171 or k141_2_181

68. Hydroxypyruvate reductase (NADPH), EC 1.1.1.79, 1.1.1.81
   H+ + Hydroxypyruvate + NADPH => (R)-Glycerate + NADP+  (cytosol)
   Genes: k141_23_166 or k141_2_181

69. Acetyl-CoA:hexanoate-CoA transferase, EC 2.8.3.8
   Acetyl-CoA + Hexanoate (n-C6:0) => Acetate + Hexanoyl-CoA (n-C6:0CoA)  (cytosol)

70. Myo-Inositol:oxygen oxidoreductase, EC 1.13.99.1
   Myo-Inositol + O2 <=> D-Glucuronate + H2O + H+  (cytosol)

71. B-galactosidase, EC 3.2.1.108, 3.2.1.23
   H2O + Lactose => D-Galactose + D-Glucose  (cytosol)
   Genes: k141_19_11 or k141_19_15 or k141_43_4 or k141_44_236

72. B-galactosidase, EC 3.2.1.108, 3.2.1.23
   H2O + Lactose => D-Galactose + D-Glucose  (periplasm)
   Genes: k141_43_7

73. Malate decarboxylating oxidoreductase (decarboxylating), EC 1.1.1.83
   D-Malate + NAD+ => CO2 + NADH + Pyruvate  (cytosol)
   Genes: k141_8_6

74. 2-methylcitrate dehydratase, EC 4.2.1.79
   2-Methylcitrate => Cis-2-Methylaconitate + H2O  (cytosol)

75. 2-methylisocitrate dehydratase, EC 4.2.1.99
   Cis-2-Methylaconitate + H2O <=> Methylisocitrate  (cytosol)
   Genes: k141_23_106

76. Methylmalonyl-CoA decarboxylase, EC 4.1.1.41, 4.1.1.9
   H+ + (S)-Methylmalonyl-CoA => CO2 + Propanoyl-CoA  (cytosol)
   Genes: k141_16_2

77. Phosphate acetyltransferase, EC 2.3.1.222, 2.3.1.8
   Phosphate + Propanoyl-CoA => CoA + Propanoyl phosphate  (cytosol)
   Genes: k141_26_35

78. Propionate kinase, EC 2.7.2.15
   ADP + Propanoyl phosphate <=> ATP + Propionate (n-C3:0)  (cytosol)
   Genes: k141_26_36

79. 2-Oxobutanoate formate lyase, EC 2.3.1.54
   2-Oxobutanoate + CoA => Formate + Propanoyl-CoA  (cytosol)
   Genes: k141_2_218 or k141_43_14 or (k141_2_217 and k141_2_218)

80. Phosphomannomutase, EC 5.4.2.8
   D-Mannose 1-phosphate <=> D-Mannose 6-phosphate  (cytosol)
   Genes: k141_26_64 or k141_36_24 or k141_44_308

81. Mannose 6-phosphate phosphatase
   H2O + D-Mannose 6-phosphate => D-Mannose + Phosphate  (cytosol)
   Genes: k141_2_222 or k141_44_216

82. Propane-1,2-diol:NADP+ 1-oxidoreductase, EC 1.1.1
   H+ + D-Lactaldehyde + NADPH => (R)-Propane-1,2-diol + NADP+  (cytosol)
   Genes: k141_23_221 or k141_24_18

83. Ribose 5-phosphate phosphatase
   H2O + Alpha-D-Ribose 5-phosphate => Phosphate + D-Ribose  (periplasm)
   Genes: k141_22_26

84. Ribulose-5-Phosphate Phosphatase
   H2O + D-Ribulose 5-phosphate => Phosphate + D-Ribulose  (cytosol)
   Genes: k141_2_122

85. Sucrose hydrolyzing enzyme, EC 2.4.1.10, 2.4.1.4, 2.4.1.9, 3.2.1.10, 3.2.1.20, 3.2.1.26, 3.2.1.48
   H2O + Sucrose => D-Fructose + D-Glucose  (cytosol)
   Genes: k141_19_51 or k141_23_229

86. Trehalose-6-phosphate hydrolase, EC 3.2.1.122, 3.2.1.93
   H2O + Alpha,alpha'-Trehalose 6-phosphate => D-Glucose 6-phosphate + D-Glucose  (cytosol)
   Genes: k141_19_51

87. Uridine hydrolase, EC 3.2.2.3
   H2O + Uridine => D-Ribose + Uracil  (cytosol)
   Genes: k141_23_243

88. Xylose isomerase, EC 5.3.1.5
   D-Xylose <=> D-Xylulose  (cytosol)
   Genes: k141_44_252

89. Xylulokinase, EC 2.7.1.17
   ATP + D-Xylulose => ADP + H+ + D-Xylulose 5-phosphate  (cytosol)
   Genes: k141_24_4 or k141_44_242